One subsystem of reduced_model_S8 (LewisLabUCSD/iCHO3K), a genome-scale metabolic model of an organism or community that the file does not name: 12 reactions and 2 genes.

1. biotinidase (biotin), nuclear, EC 3.5.1.12
   h2o + biocyt c → biotin + l-lysinium(1+)  (nucleus)
   Genes: Btd

2. biotinidase (biotin), extracellular, EC 3.5.1.12
   h2o + biocyt c → l-lysinium(1+) + biotin  (extracellular space)
   Genes: Btd

3. proteolysis of apoC-Lys-btn
   h2o + holocarboxylase (biotin covalent bound to lys residue of apoc) → biocyt c + apocarboxlase (no lys residue)  (cytosol)

4. Apocarboxylase formation
   l-lysinium(1+) + apocarboxlase (no lys residue) → proton + h2o + apocarboxylase (lys residue)  (cytosol)

5. holocarboxylase synthestase (biotin protein ligase)
   apocarboxylase (lys residue) + biotinyl 5 amp c20h27n7o9ps → amp c10h12n5o7p + proton + holocarboxylase (biotin covalent bound to lys residue of apoc)  (cytosol)
   Genes: Hlcs

6. biotinidase (biotin), EC 3.5.1.12
   h2o + biocyt c → l-lysinium(1+) + biotin  (cytosol)
   Genes: Btd

7. biotin-[acetyl-CoA-carboxylase] ligase, EC 6.2.1.11, 6.3.4.10, 6.3.4.11
   atp c10h12n5o13p3 + proton + biotin → diphosphate + biotinyl 5 amp c20h27n7o9ps  (cytosol)
   Genes: Hlcs

8. proteolysis of apoC-Lys-btn, mitochondrial
   h2o + holocarboxylase (biotin covalent bound to lys residue of apoc) → apocarboxlase (no lys residue) + biocyt c  (mitochondrion)

9. Apocarboxylase formation, mitochondrial
   l-lysinium(1+) + apocarboxlase (no lys residue) → h2o + proton + apocarboxylase (lys residue)  (mitochondrion)

10. holocarboxylase synthestase (biotin protein ligase), mitochondrial
   apocarboxylase (lys residue) + biotinyl 5 amp c20h27n7o9ps → proton + amp c10h12n5o7p + holocarboxylase (biotin covalent bound to lys residue of apoc)  (mitochondrion)
   Genes: Hlcs

11. biotinidase (biotin), mitochondrial, EC 3.5.1.12
   h2o + biocyt c → biotin + l-lysinium(1+)  (mitochondrion)
   Genes: Btd

12. biotin-[acetyl-CoA-carboxylase] ligase, mitochondrial, EC 6.2.1.11, 6.3.4.10, 6.3.4.11
   proton + atp c10h12n5o13p3 + biotin → diphosphate + biotinyl 5 amp c20h27n7o9ps  (mitochondrion)
   Genes: Hlcs

Genes: Hlcs, Btd

Subsystem: BIOTIN METABOLISM